A KEGG organism pathway
Organism: Yersinia pestis El Dorado (Prokaryotes > Bacteria > Enterobacteria > Yersinia) (part 1 of 3)
Projected from a reference pathway through KEGG orthologs, so not all of it need apply to this organism.

Reaction sequence 1
1. L-Glutamate <=> L-Glutamyl-tRNA(Glu). tRNA(Glu) + L-Glutamate + ATP <=> L-Glutamyl-tRNA(Glu) + Diphosphate + AMP (R05578, EC 6.1.1.17). Catalysed by glutamyl-tRNA synthetase: gltX (CH46_2120).
2. L-Glutamyl-tRNA(Glu) <=> (S)-4-Amino-5-oxopentanoate. L-Glutamyl-tRNA(Glu) + NADPH + H+ <=> (S)-4-Amino-5-oxopentanoate + tRNA(Glu) + NADP+ (R04109, EC 1.2.1.70). Catalysed by glutamyl-tRNA reductase: hemA (CH46_3096).
3. (S)-4-Amino-5-oxopentanoate <=> 5-Aminolevulinate. 5-Aminolevulinate <=> (S)-4-Amino-5-oxopentanoate (R02272, EC 5.4.3.8). Catalysed by glutamate-1-semialdehyde 2,1-aminomutase: hemL (CH46_1701).
4. 5-Aminolevulinate <=> Porphobilinogen. 2 5-Aminolevulinate <=> Porphobilinogen + 2 H2O (R00036, EC 4.2.1.24). Catalysed by porphobilinogen synthase: CH46_1295.
5. Porphobilinogen <=> Hydroxymethylbilane. 4 Porphobilinogen + H2O <=> Hydroxymethylbilane + 4 Ammonia (R00084, EC 2.5.1.61). Catalysed by hydroxymethylbilane synthase: hemC (CH46_1217).
6. Hydroxymethylbilane <=> Uroporphyrinogen III. Hydroxymethylbilane <=> Uroporphyrinogen III + H2O (R03165, EC 4.2.1.75). Catalysed by uroporphyrinogen-III synthase: CH46_1216.
7. Uroporphyrinogen III <=> Coproporphyrinogen III. Uroporphyrinogen III <=> Coproporphyrinogen III + 4 CO2 (R03197, EC 4.1.1.37). Catalysed by uroporphyrinogen decarboxylase: hemE (CH46_1342).
8. Coproporphyrinogen III <=> Protoporphyrinogen IX. Coproporphyrinogen III + Oxygen <=> Protoporphyrinogen IX + 2 CO2 + 2 H2O (R03220, EC 1.3.3.3). Catalysed by coproporphyrinogen III oxidase: CH46_2068. Alternatively: Coproporphyrinogen III + 2 S-Adenosyl-L-methionine <=> Protoporphyrinogen IX + 2 CO2 + 2 L-Methionine + 2 5'-Deoxyadenosine (R06895, EC 1.3.98.3). Catalysed by oxygen-independent coproporphyrinogen III oxidase: hemN (CH46_892).
9. Protoporphyrinogen IX <=> Protoporphyrin. Protoporphyrinogen IX + 3 Quinone <=> Protoporphyrin + 3 Hydroquinone (R09489, EC 1.3.5.3). Catalysed by menaquinone-dependent protoporphyrinogen oxidase: CH46_1306.
10. Protoporphyrin <=> Heme. Protoporphyrin + Fe2+ <=> Heme + 2 H+ (R00310, EC 4.98.1.1). Catalysed by protoporphyrin/coproporphyrin ferrochelatase: hemH (CH46_1982).

Reaction sequence 2
1. Pyruvate <=> (S)-2-Acetolactate. (S)-2-Acetolactate + CO2 <=> 2 Pyruvate (R00226, EC 2.2.1.6). Catalysed by acetolactate synthase I/II/III large subunit: ilvB (CH46_1163), ilvB (CH46_2811), ilvB (CH46_376); acetolactate synthase I/III small subunit: ilvN (CH46_2810), ilvN (CH46_375); acetolactate synthase II small subunit: ilvM (CH46_1164).
2. (S)-2-Acetolactate <=> 3-Hydroxy-3-methyl-2-oxobutanoic acid (R05071, EC 1.1.1.86). Catalysed by ketol-acid reductoisomerase: ilvC (CH46_1175).
3. 3-Hydroxy-3-methyl-2-oxobutanoic acid <=> (R)-2,3-Dihydroxy-3-methylbutanoate. (R)-2,3-Dihydroxy-3-methylbutanoate + NADP+ <=> 3-Hydroxy-3-methyl-2-oxobutanoic acid + NADPH + H+ (R04440, EC 1.1.1.86). Catalysed by ketol-acid reductoisomerase: ilvC.
Alternative to steps 2-3: (S)-2-Acetolactate => (R)-2,3-Dihydroxy-3-methylbutanoate. (R)-2,3-Dihydroxy-3-methylbutanoate + NADP+ <=> (S)-2-Acetolactate + NADPH + H+ (R04439, EC 1.1.1.86). Catalysed by ketol-acid reductoisomerase: ilvC.
4. (R)-2,3-Dihydroxy-3-methylbutanoate <=> 3-Methyl-2-oxobutanoic acid. (R)-2,3-Dihydroxy-3-methylbutanoate <=> 3-Methyl-2-oxobutanoic acid + H2O (R04441, EC 4.2.1.9). Catalysed by dihydroxy-acid dehydratase: ilvD (CH46_1166).
5. 3-Methyl-2-oxobutanoic acid <=> L-Valine. L-Valine + 2-Oxoglutarate <=> 3-Methyl-2-oxobutanoic acid + L-Glutamate (R01214, EC 2.6.1.42). Catalysed by branched-chain amino acid aminotransferase: ilvE (CH46_1165).
6. New starting compound: 2-Oxobutanoate <=> (S)-2-Aceto-2-hydroxybutanoate. Pyruvate + 2-Oxobutanoate <=> (S)-2-Aceto-2-hydroxybutanoate + CO2 (R08648, EC 2.2.1.6). Catalysed by acetolactate synthase I/II/III large subunit: ilvB; acetolactate synthase I/III small subunit: ilvN; acetolactate synthase II small subunit: ilvM.
7. (S)-2-Aceto-2-hydroxybutanoate <=> (R)-3-Hydroxy-3-methyl-2-oxopentanoate (R05069, EC 1.1.1.86). Catalysed by ketol-acid reductoisomerase: ilvC.
8. (R)-3-Hydroxy-3-methyl-2-oxopentanoate <=> (R)-2,3-Dihydroxy-3-methylpentanoate. (R)-2,3-Dihydroxy-3-methylpentanoate + NADP+ <=> (R)-3-Hydroxy-3-methyl-2-oxopentanoate + NADPH + H+ (R05068, EC 1.1.1.86). Catalysed by ketol-acid reductoisomerase: ilvC.
9. (R)-2,3-Dihydroxy-3-methylpentanoate <=> (S)-3-Methyl-2-oxopentanoic acid. (R)-2,3-Dihydroxy-3-methylpentanoate <=> (S)-3-Methyl-2-oxopentanoic acid + H2O (R05070, EC 4.2.1.9). Catalysed by dihydroxy-acid dehydratase: ilvD.
10. (S)-3-Methyl-2-oxopentanoic acid <=> L-Isoleucine. L-Isoleucine + 2-Oxoglutarate <=> (S)-3-Methyl-2-oxopentanoic acid + L-Glutamate (R02199, EC 2.6.1.42). Catalysed by branched-chain amino acid aminotransferase: ilvE.

Reaction sequence 3
1. 5-Phospho-alpha-D-ribose 1-diphosphate <=> 1-(5-Phospho-D-ribosyl)-ATP. 1-(5-Phospho-D-ribosyl)-ATP + Diphosphate <=> ATP + 5-Phospho-alpha-D-ribose 1-diphosphate (R01071, EC 2.4.2.17). Catalysed by ATP phosphoribosyltransferase: hisG (CH46_3577).
2. 1-(5-Phospho-D-ribosyl)-ATP <=> Phosphoribosyl-AMP. 1-(5-Phospho-D-ribosyl)-ATP + H2O <=> Phosphoribosyl-AMP + Diphosphate (R04035, EC 3.6.1.31). Catalysed by phosphoribosyl-AMP cyclohydrolase / phosphoribosyl-ATP pyrophosphohydrolase: hisE (CH46_3584).
3. Phosphoribosyl-AMP <=> 5-(5-Phospho-D-ribosylaminoformimino)-1-(5-phosphoribosyl)-imidazole-4-carboxamide. Phosphoribosyl-AMP + H2O <=> 5-(5-Phospho-D-ribosylaminoformimino)-1-(5-phosphoribosyl)-imidazole-4-carboxamide (R04037, EC 3.5.4.19). Catalysed by phosphoribosyl-AMP cyclohydrolase / phosphoribosyl-ATP pyrophosphohydrolase: hisE.
4. 5-(5-Phospho-D-ribosylaminoformimino)-1-(5-phosphoribosyl)-imidazole-4-carboxamide <=> N-(5'-Phospho-D-1'-ribulosylformimino)-5-amino-1-(5''-phospho-D-ribosyl)-4-imidazolecarboxamide (R04640, EC 5.3.1.16). Catalysed by phosphoribosylformimino-5-aminoimidazole carboxamide ribotide isomerase: hisA (CH46_3582).
5. N-(5'-Phospho-D-1'-ribulosylformimino)-5-amino-1-(5''-phospho-D-ribosyl)-4-imidazolecarboxamide <=> D-erythro-1-(Imidazol-4-yl)glycerol 3-phosphate. N-(5'-Phospho-D-1'-ribulosylformimino)-5-amino-1-(5''-phospho-D-ribosyl)-4-imidazolecarboxamide + L-Glutamine <=> D-erythro-1-(Imidazol-4-yl)glycerol 3-phosphate + 1-(5'-Phosphoribosyl)-5-amino-4-imidazolecarboxamide + L-Glutamate (R04558, EC 4.3.2.10). Catalysed by imidazole glycerol-phosphate synthase subunit HisF: hisF (CH46_3583); imidazole glycerol-phosphate synthase subunit HisH: hisH (CH46_3581).
6. D-erythro-1-(Imidazol-4-yl)glycerol 3-phosphate <=> 3-(Imidazol-4-yl)-2-oxopropyl phosphate. D-erythro-1-(Imidazol-4-yl)glycerol 3-phosphate <=> 3-(Imidazol-4-yl)-2-oxopropyl phosphate + H2O (R03457, EC 4.2.1.19). Catalysed by imidazoleglycerol-phosphate dehydratase / histidinol-phosphatase: hisB (CH46_3580).
7. 3-(Imidazol-4-yl)-2-oxopropyl phosphate <=> L-Histidinol phosphate. L-Histidinol phosphate + 2-Oxoglutarate <=> 3-(Imidazol-4-yl)-2-oxopropyl phosphate + L-Glutamate (R03243, EC 2.6.1.9). Catalysed by histidinol-phosphate aminotransferase: hisC (CH46_3579).
8. L-Histidinol phosphate <=> L-Histidinol. L-Histidinol phosphate + H2O <=> L-Histidinol + Orthophosphate (R03013, EC 3.1.3.15). Catalysed by imidazoleglycerol-phosphate dehydratase / histidinol-phosphatase: hisB.
9. L-Histidinol <=> L-Histidinal. L-Histidinol + NAD+ <=> L-Histidinal + NADH + H+ (R03012, EC 1.1.1.23). Catalysed by histidinol dehydrogenase: hisD (CH46_3578).
10. L-Histidinal <=> L-Histidine. L-Histidinal + H2O + NAD+ <=> L-Histidine + NADH + H+ (R01163, EC 1.1.1.23). Catalysed by histidinol dehydrogenase: hisD.

Reaction sequence 4
1. GTP <=> 2,5-Diamino-6-(5-phospho-D-ribosylamino)pyrimidin-4(3H)-one. GTP + 4 H2O <=> Formate + 2,5-Diamino-6-(5-phospho-D-ribosylamino)pyrimidin-4(3H)-one + 2 Orthophosphate (R00425, EC 3.5.4.25). Catalysed by GTP cyclohydrolase II: ribA (CH46_2891).
2. 2,5-Diamino-6-(5-phospho-D-ribosylamino)pyrimidin-4(3H)-one <=> 5-Amino-6-(5'-phosphoribosylamino)uracil. 2,5-Diamino-6-(5-phospho-D-ribosylamino)pyrimidin-4(3H)-one + H2O <=> 5-Amino-6-(5'-phosphoribosylamino)uracil + Ammonia (R03459, EC 3.5.4.26). Catalysed by diaminohydroxyphosphoribosylaminopyrimidine deaminase / 5-amino-6-(5-phosphoribosylamino)uracil reductase: ribD (CH46_1918).
3. 5-Amino-6-(5'-phosphoribosylamino)uracil <=> 5-Amino-6-(5'-phospho-D-ribitylamino)uracil. 5-Amino-6-(5'-phospho-D-ribitylamino)uracil + NADP+ <=> 5-Amino-6-(5'-phosphoribosylamino)uracil + NADPH + H+ (R03458, EC 1.1.1.193). Catalysed by diaminohydroxyphosphoribosylaminopyrimidine deaminase / 5-amino-6-(5-phosphoribosylamino)uracil reductase: ribD.
4. 5-Amino-6-(5'-phospho-D-ribitylamino)uracil <=> 5-Amino-6-(1-D-ribitylamino)uracil. 5-Amino-6-(5'-phospho-D-ribitylamino)uracil + H2O <=> 5-Amino-6-(1-D-ribitylamino)uracil + Orthophosphate (R07280, EC 3.1.3.104). Catalysed by FMN hydrolase / 5-amino-6-(5-phospho-D-ribitylamino)uracil phosphatase: CH46_1224.
5. New starting compound: D-Ribulose 5-phosphate <=> L-3,4-Dihydroxybutan-2-one 4-phosphate. D-Ribulose 5-phosphate <=> L-3,4-Dihydroxybutan-2-one 4-phosphate + Formate (R07281, EC 4.1.99.12). Catalysed by 3,4-dihydroxy 2-butanone 4-phosphate synthase: ribB (CH46_260).
6. 5-Amino-6-(1-D-ribitylamino)uracil + L-3,4-Dihydroxybutan-2-one 4-phosphate <=> 6,7-Dimethyl-8-(D-ribityl)lumazine. 5-Amino-6-(1-D-ribitylamino)uracil + L-3,4-Dihydroxybutan-2-one 4-phosphate <=> 6,7-Dimethyl-8-(D-ribityl)lumazine + 2 H2O + Orthophosphate (R04457, EC 2.5.1.78). Catalysed by 6,7-dimethyl-8-ribityllumazine synthase: ribH (CH46_1919).
7. 6,7-Dimethyl-8-(D-ribityl)lumazine <=> Riboflavin. 2 6,7-Dimethyl-8-(D-ribityl)lumazine <=> Riboflavin + 5-Amino-6-(1-D-ribitylamino)uracil (R00066, EC 2.5.1.9). Catalysed by riboflavin synthase: ribE (CH46_2714).
8. Riboflavin <=> FMN. ATP + Riboflavin <=> ADP + FMN (R00549, EC 2.7.1.26). Catalysed by riboflavin kinase / FMN adenylyltransferase: ribF (CH46_439).
9. FMN <=> FAD. ATP + FMN <=> Diphosphate + FAD (R00161, EC 2.7.7.2). Catalysed by riboflavin kinase / FMN adenylyltransferase: ribF.

Reaction sequence 5
1. Chorismate <=> Isochorismate (R01717, EC 5.4.4.2). Catalysed by menaquinone-specific isochorismate synthase: menF (CH46_2585).
2. Isochorismate <=> 2-Succinyl-5-enolpyruvyl-6-hydroxy-3-cyclohexene-1-carboxylate. Isochorismate + 2-Oxoglutarate <=> 2-Succinyl-5-enolpyruvyl-6-hydroxy-3-cyclohexene-1-carboxylate + CO2 (R08165, EC 2.2.1.9). Catalysed by 2-succinyl-5-enolpyruvyl-6-hydroxy-3-cyclohexene-1-carboxylate synthase: menD (CH46_2586).
3. 2-Succinyl-5-enolpyruvyl-6-hydroxy-3-cyclohexene-1-carboxylate <=> (1R,6R)-6-Hydroxy-2-succinylcyclohexa-2,4-diene-1-carboxylate. 2-Succinyl-5-enolpyruvyl-6-hydroxy-3-cyclohexene-1-carboxylate <=> (1R,6R)-6-Hydroxy-2-succinylcyclohexa-2,4-diene-1-carboxylate + Pyruvate (R08166, EC 4.2.99.20). Catalysed by 2-succinyl-6-hydroxy-2,4-cyclohexadiene-1-carboxylate synthase: menH (CH46_2587).
4. (1R,6R)-6-Hydroxy-2-succinylcyclohexa-2,4-diene-1-carboxylate <=> 2-Succinylbenzoate. 2-Succinylbenzoate + H2O <=> (1R,6R)-6-Hydroxy-2-succinylcyclohexa-2,4-diene-1-carboxylate (R04031, EC 4.2.1.113). Catalysed by o-succinylbenzoate synthase: menC (CH46_2589).
5. 2-Succinylbenzoate <=> 2-Succinylbenzoyl-CoA. ATP + 2-Succinylbenzoate + CoA <=> AMP + Diphosphate + 2-Succinylbenzoyl-CoA (R04030, EC 6.2.1.26). Catalysed by o-succinylbenzoate---CoA ligase: menE (CH46_2590).
6. 2-Succinylbenzoyl-CoA <=> 1,4-Dihydroxy-2-naphthoyl-CoA. 2-Succinylbenzoyl-CoA <=> 1,4-Dihydroxy-2-naphthoyl-CoA + H2O (R07263, EC 4.1.3.36). Catalysed by naphthoate synthase: menB (CH46_2588).
7. 1,4-Dihydroxy-2-naphthoyl-CoA <=> 1,4-Dihydroxy-2-naphthoate. 1,4-Dihydroxy-2-naphthoyl-CoA + H2O <=> 1,4-Dihydroxy-2-naphthoate + CoA (R07262, EC 3.1.2.28). Catalysed by 1,4-dihydroxy-2-naphthoyl-CoA hydrolase: ydiI (CH46_2699).
8. 1,4-Dihydroxy-2-naphthoate + all-trans-Polyprenyl diphosphate <=> Demethylmenaquinol. all-trans-Polyprenyl diphosphate + 1,4-Dihydroxy-2-naphthoate <=> Demethylmenaquinol + Diphosphate + CO2 (R10757, EC 2.5.1.74). Catalysed by 1,4-dihydroxy-2-naphthoate polyprenyltransferase: menA (CH46_812).
9. Demethylmenaquinol <=> Menaquinol. Demethylmenaquinol + S-Adenosyl-L-methionine <=> Menaquinol + S-Adenosyl-L-homocysteine (R09736, EC 2.1.1.163). Catalysed by demethylmenaquinone methyltransferase / 2-methoxy-6-polyprenyl-1,4-benzoquinol methylase: ubiE (CH46_1285).

Reaction sequence 6
1. Chorismate <=> 4-Hydroxybenzoate. 4-Hydroxybenzoate + Pyruvate <=> Chorismate (R01302, EC 4.1.3.40). Catalysed by chorismate lyase: CH46_604.
2. 4-Hydroxybenzoate + all-trans-Polyprenyl diphosphate <=> 4-Hydroxy-3-polyprenylbenzoate. all-trans-Polyprenyl diphosphate + 4-Hydroxybenzoate <=> 4-Hydroxy-3-polyprenylbenzoate + Diphosphate (R05000, EC 2.5.1.39). Catalysed by 4-hydroxybenzoate polyprenyltransferase: ubiA (CH46_603).
3. 4-Hydroxy-3-polyprenylbenzoate <=> 2-Polyprenylphenol. 2-Polyprenylphenol + CO2 <=> 4-Hydroxy-3-polyprenylbenzoate (R04985, EC 4.1.1.98). Catalysed by 4-hydroxy-3-polyprenylbenzoate decarboxylase: CH46_1297; flavin prenyltransferase: CH46_2328.
4. 2-Polyprenylphenol <=> 2-Polyprenyl-6-hydroxyphenol. 2-Polyprenylphenol + NADPH + H+ + Oxygen <=> 2-Polyprenyl-6-hydroxyphenol + NADP+ + H2O (R08768, EC 1.14.13.240). Catalysed by 2-polyprenylphenol 6-hydroxylase: CH46_10.
5. 2-Polyprenyl-6-hydroxyphenol <=> 2-Polyprenyl-6-methoxyphenol. 2-Polyprenyl-6-hydroxyphenol + S-Adenosyl-L-methionine <=> 2-Polyprenyl-6-methoxyphenol + S-Adenosyl-L-homocysteine (R08769, EC 2.1.1.222). Catalysed by 2-polyprenyl-6-hydroxyphenyl methylase / 3-demethylubiquinone-9 3-methyltransferase: ubiG (CH46_3917).
6. 2-Polyprenyl-6-methoxyphenol <=> 2-Methoxy-6-all-trans-polyprenyl-1,4-benzoquinol. 2-Polyprenyl-6-methoxyphenol + Oxygen <=> 2-Methoxy-6-all-trans-polyprenyl-1,4-benzoquinol + H2O (R12658, EC 1.14.13.-). Catalysed by 2-octaprenyl-6-methoxyphenol hydroxylase: ubiH (CH46_9).
7. 2-Methoxy-6-all-trans-polyprenyl-1,4-benzoquinol <=> 5-Methoxy-2-methyl-3-(all-trans-polyprenyl)benzene-1,4-diol. S-Adenosyl-L-methionine + 2-Methoxy-6-all-trans-polyprenyl-1,4-benzoquinol <=> S-Adenosyl-L-homocysteine + 5-Methoxy-2-methyl-3-(all-trans-polyprenyl)benzene-1,4-diol (R09737, EC 2.1.1.201). Catalysed by demethylmenaquinone methyltransferase / 2-methoxy-6-polyprenyl-1,4-benzoquinol methylase: ubiE.
8. 5-Methoxy-2-methyl-3-(all-trans-polyprenyl)benzene-1,4-diol <=> 3-Demethylubiquinol. 5-Methoxy-2-methyl-3-(all-trans-polyprenyl)benzene-1,4-diol + Reduced acceptor + Oxygen <=> 3-Demethylubiquinol + Acceptor + H2O (R12067, EC 1.14.99.60). Catalysed by 3-demethoxyubiquinol 3-hydroxylase: CH46_2494.
9. 3-Demethylubiquinol <=> Ubiquinol. S-Adenosyl-L-methionine + 3-Demethylubiquinol <=> S-Adenosyl-L-homocysteine + Ubiquinol (R12657, EC 2.1.1.64). Catalysed by 2-polyprenyl-6-hydroxyphenyl methylase / 3-demethylubiquinone-9 3-methyltransferase: ubiG.

Reaction sequence 7
1. L-Glutamyl-tRNA(Glu) <=> (S)-4-Amino-5-oxopentanoate. Reaction R04109 (hemA), as in step 2 of reaction sequence 1.
2. (S)-4-Amino-5-oxopentanoate <=> 5-Aminolevulinate. Reaction R02272 (hemL), as in step 3 of reaction sequence 1.
3. 5-Aminolevulinate <=> Porphobilinogen. Reaction R00036 (CH46_1295), as in step 4 of reaction sequence 1.
4. Porphobilinogen <=> Hydroxymethylbilane. Reaction R00084 (hemC), as in step 5 of reaction sequence 1.
5. Hydroxymethylbilane <=> Uroporphyrinogen III. Reaction R03165 (CH46_1216), as in step 6 of reaction sequence 1.
6. Uroporphyrinogen III <=> Precorrin 2. 2 S-Adenosyl-L-methionine + Uroporphyrinogen III <=> 2 S-Adenosyl-L-homocysteine + Precorrin 2 (R03194, EC 2.1.1.107). Catalysed by uroporphyrin-III C-methyltransferase / precorrin-2 dehydrogenase / sirohydrochlorin ferrochelatase: cobA (CH46_1728), cysG (CH46_758); uroporphyrin-III C-methyltransferase: CH46_1215.
7. Precorrin 2 <=> Sirohydrochlorin. Precorrin 2 + NAD+ <=> Sirohydrochlorin + NADH + H+ (R03947, EC 1.3.1.76). Catalysed by uroporphyrin-III C-methyltransferase / precorrin-2 dehydrogenase / sirohydrochlorin ferrochelatase: cobA, cysG.
8. Sirohydrochlorin <=> Siroheme. Siroheme + 2 H+ <=> Fe2+ + Sirohydrochlorin (R02864, EC 4.99.1.4). Catalysed by uroporphyrin-III C-methyltransferase / precorrin-2 dehydrogenase / sirohydrochlorin ferrochelatase: cobA, cysG.

Reaction sequence 8
1. Chorismate <=> 4-Hydroxybenzoate. Reaction R01302 (CH46_604), as in step 1 of reaction sequence 6.
2. 4-Hydroxybenzoate + all-trans-Polyprenyl diphosphate <=> 4-Hydroxy-3-polyprenylbenzoate. Reaction R05000 (ubiA), as in step 2 of reaction sequence 6.
3. 4-Hydroxy-3-polyprenylbenzoate <=> 2-Polyprenylphenol. Reaction R04985 (CH46_1297, CH46_2328), as in step 3 of reaction sequence 6.
4. 2-Polyprenylphenol <=> 2-Polyprenyl-6-hydroxyphenol. 2-Polyprenylphenol + Prephenate + Acceptor <=> 2-Polyprenyl-6-hydroxyphenol + Phenylpyruvate + CO2 + Reduced acceptor (R13439, EC 1.97.1.15). Catalysed by 2-(all-trans-polyprenyl)phenol 6-hydroxylase (prephenate) UbiU: CH46_1611; 2-(all-trans-polyprenyl)phenol 6-hydroxylase (prephenate) UbiV: CH46_1610.
5. 2-Polyprenyl-6-hydroxyphenol <=> 2-Polyprenyl-6-methoxyphenol. Reaction R08769 (ubiG), as in step 5 of reaction sequence 6.
6. 2-Polyprenyl-6-methoxyphenol <=> 2-Methoxy-6-all-trans-polyprenyl-1,4-benzoquinol. 2-Polyprenyl-6-methoxyphenol + Prephenate + Acceptor <=> 2-Methoxy-6-all-trans-polyprenyl-1,4-benzoquinol + Phenylpyruvate + CO2 + Reduced acceptor (R13440, EC 1.97.1.15). Catalysed by 2-(all-trans-polyprenyl)phenol 6-hydroxylase (prephenate) UbiU: CH46_1611; 2-(all-trans-polyprenyl)phenol 6-hydroxylase (prephenate) UbiV: CH46_1610.
7. 2-Methoxy-6-all-trans-polyprenyl-1,4-benzoquinol <=> 5-Methoxy-2-methyl-3-(all-trans-polyprenyl)benzene-1,4-diol. Reaction R09737 (ubiE), as in step 7 of reaction sequence 6.
8. 5-Methoxy-2-methyl-3-(all-trans-polyprenyl)benzene-1,4-diol <=> 3-Demethylubiquinol. 5-Methoxy-2-methyl-3-(all-trans-polyprenyl)benzene-1,4-diol + Prephenate + Acceptor <=> 3-Demethylubiquinol + Phenylpyruvate + CO2 + Reduced acceptor (R13441, EC 1.97.1.15). Catalysed by 2-(all-trans-polyprenyl)phenol 6-hydroxylase (prephenate) UbiU: CH46_1611; 2-(all-trans-polyprenyl)phenol 6-hydroxylase (prephenate) UbiV: CH46_1610.
9. 3-Demethylubiquinol <=> Ubiquinol. Reaction R12657 (ubiG), as in step 9 of reaction sequence 6.

Reaction sequence 9
1. Phosphoenolpyruvate + D-Erythrose 4-phosphate <=> 2-Dehydro-3-deoxy-D-arabino-heptonate 7-phosphate. Phosphoenolpyruvate + D-Erythrose 4-phosphate + H2O <=> 2-Dehydro-3-deoxy-D-arabino-heptonate 7-phosphate + Orthophosphate (R01826, EC 2.5.1.54). Catalysed by 3-deoxy-7-phosphoheptulonate synthase: CH46_1814, CH46_2694, CH46_4003.
2. 2-Dehydro-3-deoxy-D-arabino-heptonate 7-phosphate <=> 3-Dehydroquinate. 2-Dehydro-3-deoxy-D-arabino-heptonate 7-phosphate <=> 3-Dehydroquinate + Orthophosphate (R03083, EC 4.2.3.4). Catalysed by 3-dehydroquinate synthase: aroB (CH46_764).
3. 3-Dehydroquinate <=> 3-Dehydroshikimate. 3-Dehydroquinate <=> 3-Dehydroshikimate + H2O (R03084, EC 4.2.1.10). Catalysed by 3-dehydroquinate dehydratase II: aroQ (CH46_1455).
4. 3-Dehydroshikimate <=> Shikimate. Shikimate + NADP+ <=> 3-Dehydroshikimate + NADPH + H+ (R02413, EC 1.1.1.25). Catalysed by shikimate dehydrogenase: CH46_3514, aroE (CH46_670).
5. Shikimate <=> Shikimate 3-phosphate. ATP + Shikimate <=> ADP + Shikimate 3-phosphate (R02412, EC 2.7.1.71). Catalysed by shikimate kinase: aroL (CH46_1890), aroK (CH46_765).
6. Shikimate 3-phosphate <=> 5-O-(1-Carboxyvinyl)-3-phosphoshikimate. Phosphoenolpyruvate + Shikimate 3-phosphate <=> Orthophosphate + 5-O-(1-Carboxyvinyl)-3-phosphoshikimate (R03460, EC 2.5.1.19). Catalysed by 3-phosphoshikimate 1-carboxyvinyltransferase: aroA (CH46_3738).
7. 5-O-(1-Carboxyvinyl)-3-phosphoshikimate <=> Chorismate. 5-O-(1-Carboxyvinyl)-3-phosphoshikimate <=> Chorismate + Orthophosphate (R01714, EC 4.2.3.5). Catalysed by chorismate synthase: aroC (CH46_2350).

Reaction sequence 10
1. Chorismate <=> Anthranilate. Chorismate + Ammonia <=> Anthranilate + Pyruvate + H2O (R00985, EC 4.1.3.27). Catalysed by anthranilate synthase component I: trpE (CH46_2903); anthranilate synthase component II: trpG (CH46_2904). Alternatively: Chorismate + L-Glutamine <=> Anthranilate + Pyruvate + L-Glutamate (R00986, EC 4.1.3.27). Catalysed by anthranilate synthase component I: trpE; anthranilate synthase component II: trpG.
2. Anthranilate <=> N-(5-Phospho-D-ribosyl)anthranilate. N-(5-Phospho-D-ribosyl)anthranilate + Diphosphate <=> Anthranilate + 5-Phospho-alpha-D-ribose 1-diphosphate (R01073, EC 2.4.2.18). Catalysed by anthranilate phosphoribosyltransferase: trpD (CH46_2905).
3. N-(5-Phospho-D-ribosyl)anthranilate <=> 1-(2-Carboxyphenylamino)-1-deoxy-D-ribulose 5-phosphate (R03509, EC 5.3.1.24). Catalysed by indole-3-glycerol phosphate synthase / phosphoribosylanthranilate isomerase: CH46_2906.
4. 1-(2-Carboxyphenylamino)-1-deoxy-D-ribulose 5-phosphate <=> Indoleglycerol phosphate. 1-(2-Carboxyphenylamino)-1-deoxy-D-ribulose 5-phosphate <=> Indoleglycerol phosphate + CO2 + H2O (R03508, EC 4.1.1.48). Catalysed by indole-3-glycerol phosphate synthase / phosphoribosylanthranilate isomerase: CH46_2906.
5. Indoleglycerol phosphate <=> L-Tryptophan. L-Serine + Indoleglycerol phosphate <=> L-Tryptophan + D-Glyceraldehyde 3-phosphate + H2O (R02722, EC 4.2.1.20). Catalysed by tryptophan synthase alpha chain: trpA (CH46_2908); tryptophan synthase beta chain: trpB (CH46_2907).

Reaction sequence 11
1. Acetyl-CoA + Oxaloacetate <=> Citrate. Citrate + CoA <=> Acetyl-CoA + H2O + Oxaloacetate (R00351, EC 2.3.3.1). Catalysed by citrate synthase: gltA (CH46_4029).
2. Citrate <=> cis-Aconitate. Citrate <=> cis-Aconitate + H2O (R01325, EC 4.2.1.3). Catalysed by aconitate hydratase 2 / 2-methylisocitrate dehydratase: acnB (CH46_1675); aconitate hydratase A / 2-methylisocitrate dehydratase: acnA (CH46_2892).
3. cis-Aconitate <=> Isocitrate. Isocitrate <=> cis-Aconitate + H2O (R01900, EC 4.2.1.3). Catalysed by aconitate hydratase 2 / 2-methylisocitrate dehydratase: acnB; aconitate hydratase A / 2-methylisocitrate dehydratase: acnA.
4. Isocitrate <=> Glyoxylate. Isocitrate <=> Succinate + Glyoxylate (R00479, EC 4.1.3.1). Catalysed by isocitrate/methylisocitrate lyase: aceA (CH46_1361).
5. Acetyl-CoA + Glyoxylate <=> (S)-Malate. (S)-Malate + CoA <=> Acetyl-CoA + H2O + Glyoxylate (R00472, EC 2.3.3.9). Catalysed by malate synthase: aceB (CH46_1360).
6. (S)-Malate <=> Oxaloacetate. (S)-Malate + NAD+ <=> Oxaloacetate + NADH + H+ (R00342, EC 1.1.1.37). Catalysed by malate dehydrogenase: mdh (CH46_1572).

Reaction sequence 12
1. L-Aspartate <=> 4-Phospho-L-aspartate. ATP + L-Aspartate <=> ADP + 4-Phospho-L-aspartate (R00480, EC 2.7.2.4). Catalysed by aspartate kinase: CH46_1368; bifunctional aspartokinase / homoserine dehydrogenase 1: CH46_454; bifunctional aspartokinase / homoserine dehydrogenase 2: CH46_800.
2. 4-Phospho-L-aspartate <=> L-Aspartate 4-semialdehyde. L-Aspartate 4-semialdehyde + Orthophosphate + NADP+ <=> 4-Phospho-L-aspartate + NADPH + H+ (R02291, EC 1.2.1.11). Catalysed by aspartate-semialdehyde dehydrogenase: asd (CH46_1108).
3. L-Aspartate 4-semialdehyde <=> L-Homoserine. L-Homoserine + NAD+ <=> L-Aspartate 4-semialdehyde + NADH + H+ (R01773, EC 1.1.1.3). Catalysed by bifunctional aspartokinase / homoserine dehydrogenase 1: CH46_454; bifunctional aspartokinase / homoserine dehydrogenase 2: CH46_800. Alternatively: L-Homoserine + NADP+ <=> L-Aspartate 4-semialdehyde + NADPH + H+ (R01775, EC 1.1.1.3). Catalysed by bifunctional aspartokinase / homoserine dehydrogenase 1: CH46_454; bifunctional aspartokinase / homoserine dehydrogenase 2: CH46_800.
4. L-Homoserine <=> O-Phospho-L-homoserine. ATP + L-Homoserine <=> ADP + O-Phospho-L-homoserine (R01771, EC 2.7.1.39). Catalysed by homoserine kinase: thrB (CH46_453).
5. O-Phospho-L-homoserine <=> L-Threonine. O-Phospho-L-homoserine + H2O <=> L-Threonine + Orthophosphate (R01466, EC 4.2.3.1). Catalysed by threonine synthase: thrC (CH46_452).

Reaction sequence 13
1. L-Valine <=> 3-Methyl-2-oxobutanoic acid. Reaction R01214 (ilvE), as in step 5 of reaction sequence 2.
2. 3-Methyl-2-oxobutanoic acid <=> 2-Dehydropantoate. 5,10-Methylenetetrahydrofolate + 3-Methyl-2-oxobutanoic acid + H2O <=> Tetrahydrofolate + 2-Dehydropantoate (R01226, EC 2.1.2.11). Catalysed by 3-methyl-2-oxobutanoate hydroxymethyltransferase: panB (CH46_1689).
3. 2-Dehydropantoate <=> (R)-Pantoate. (R)-Pantoate + NADP+ <=> 2-Dehydropantoate + NADPH + H+ (R02472, EC 1.1.1.169). Catalysed by 2-dehydropantoate 2-reductase: CH46_1929.
4. New starting compound: L-Aspartate <=> beta-Alanine. L-Aspartate <=> beta-Alanine + CO2 (R00489, EC 4.1.1.11). Catalysed by aspartate 1-decarboxylase: panD (CH46_1687).
5. (R)-Pantoate + beta-Alanine <=> Pantothenate. ATP + (R)-Pantoate + beta-Alanine <=> AMP + Diphosphate + Pantothenate (R02473, EC 6.3.2.1). Catalysed by pantoate--beta-alanine ligase: panC (CH46_1688).

Reaction sequence 14
1. 3-Methyl-2-oxobutanoic acid + Acetyl-CoA <=> alpha-Isopropylmalate. alpha-Isopropylmalate + CoA <=> Acetyl-CoA + 3-Methyl-2-oxobutanoic acid + H2O (R01213, EC 2.3.3.13). Catalysed by 2-isopropylmalate synthase: leuA (CH46_381).
2. alpha-Isopropylmalate <=> (2R,3S)-3-Isopropylmalate. alpha-Isopropylmalate <=> 2-Isopropylmaleate + H2O (R03968, EC 4.2.1.33). Catalysed by 3-isopropylmalate/(R)-2-methylmalate dehydratase large subunit: leuC (CH46_383); 3-isopropylmalate/(R)-2-methylmalate dehydratase small subunit: leuD (CH46_384). Then: (2R,3S)-3-Isopropylmalate <=> 2-Isopropylmaleate + H2O (R04001, EC 4.2.1.33). Catalysed by 3-isopropylmalate/(R)-2-methylmalate dehydratase large subunit: leuC; 3-isopropylmalate/(R)-2-methylmalate dehydratase small subunit: leuD.
3. (2R,3S)-3-Isopropylmalate => 4-Methyl-2-oxopentanoate. (2R,3S)-3-Isopropylmalate + NAD+ <=> (2S)-2-Isopropyl-3-oxosuccinate + NADH + H+ (R04426, EC 1.1.1.85). Catalysed by 3-isopropylmalate dehydrogenase: leuB (CH46_382). Then: 4-Methyl-2-oxopentanoate + CO2 <=> (2S)-2-Isopropyl-3-oxosuccinate (R01652). Non-enzymatic.

Reaction sequence 15
1. L-Lysine <=> N6-Hydroxy-L-lysine. L-Lysine + Oxygen + NADPH + H+ <=> N6-Hydroxy-L-lysine + NADP+ + H2O (R00448, EC 1.14.13.59). Catalysed by lysine N6-hydroxylase: iucD (CH46_4152).
2. N6-Hydroxy-L-lysine <=> N6-Acetyl-N6-hydroxy-L-lysine. Acetyl-CoA + N6-Hydroxy-L-lysine <=> CoA + N6-Acetyl-N6-hydroxy-L-lysine (R03168, EC 2.3.1.102). Catalysed by acetyl CoA:N6-hydroxylysine acetyl transferase: CH46_4154.

Name of this pathway: Biosynthesis of secondary metabolites - Yersinia pestis El Dorado
KEGG pathway ypl01110
Class: Pathway map
